Transport in an organism or community that the file does not name
Subsystem of SRR9275234.asm1 (Gibbons-Lab/2021_microbiome_course_data), a genome-scale metabolic model of an organism or community that the file does not name. It holds 152 reactions and 93 genes.
The model file names no subsystems; reactions are grouped by the subsystem or pathway that their identifiers have in BiGG, VMH, KEGG or MetaCyc, so a group may be only a fragment of its pathway.

1. 3 methylbutanoic acid transport H symport (3MBAt6)
   3 methylbutanoic acid [cytosol] + H+ [cytosol] <-> 3 methylbutanoic acid [extracellular space] + H+ [extracellular space]

2. Trans-4-Hydroxy-L-proline transport (transport mechanism unknown - evidence from biolog data) (4HPRO_LT_Et)
   Trans 4 Hydroxy L proline [extracellular space] <-> Trans 4 Hydroxy L proline [cytosol]

3. 5-Dehydro-D-gluconate transport (transport mechanism unknown - evidence from biolog data) (5DGLCN_Et)
   5-Dehydro-D-gluconate [extracellular space] <-> 5-Dehydro-D-gluconate [cytosol]

4. 5 Methylthio D ribose transport inout via proton symport (5MTRt2)
   5-Methylthio-D-ribose [extracellular space] + H+ [extracellular space] -> 5-Methylthio-D-ribose [cytosol] + H+ [cytosol]

5. Dipeptide transport via ABC system ala-gln (ALAGLNtr)
   Ala-Gln [extracellular space] + ATP [cytosol] + H2O [cytosol] -> ADP [cytosol] + Ala-Gln [cytosol] + H+ [cytosol] + Phosphate [cytosol]
   Genes: k141_142_1

6. Dipeptide transport via ABC system ala-gly (ALAGLYtr)
   L-alanylglycine [extracellular space] + ATP [cytosol] + H2O [cytosol] -> ADP [cytosol] + L-alanylglycine [cytosol] + H+ [cytosol] + Phosphate [cytosol]
   Genes: k141_142_1

7. Dipeptide transport via ABC system ala-his (ALAHIStr)
   Ala-His [extracellular space] + ATP [cytosol] + H2O [cytosol] -> ADP [cytosol] + Ala-His [cytosol] + H+ [cytosol] + Phosphate [cytosol]
   Genes: k141_142_1

8. Dipeptide transport via ABC system ala-leu (ALALEUt)
   Ala-Leu [extracellular space] + ATP [cytosol] + H2O [cytosol] -> ADP [cytosol] + Ala-Leu [cytosol] + H+ [cytosol] + Phosphate [cytosol]
   Genes: k141_142_1

9. Dipeptide transport via ABC system ala-thr (ALATHRtr)
   Ala-L-Thr-L [extracellular space] + ATP [cytosol] + H2O [cytosol] -> ADP [cytosol] + Ala-L-Thr-L [cytosol] + H+ [cytosol] + Phosphate [cytosol]
   Genes: k141_142_1

10. L-alanine transport via ABC system (ALAabc)
   L-Alanine [extracellular space] + ATP [cytosol] + H2O [cytosol] -> ADP [cytosol] + L-Alanine [cytosol] + H+ [cytosol] + Phosphate [cytosol]
   Genes: k141_265_1 or k141_269_7 or k141_562_7 or k141_923_3

11. L-arabinose transport via proton symport (ARBt2r)
   L-Arabinose [extracellular space] + H+ [extracellular space] -> L-Arabinose [cytosol] + H+ [cytosol]
   Genes: k141_322_1 or k141_531_7

12. L asparagine reversible transport via proton symport (ASNt2r)
   L-Asparagine [extracellular space] + H+ [extracellular space] -> L-Asparagine [cytosol] + H+ [cytosol]
   Genes: k141_749_4

13. L-aspartate transport via ABC system (ASPabc), EC 3.6.3.21
   L-Aspartate [extracellular space] + ATP [cytosol] + H2O [cytosol] -> ADP [cytosol] + L-Aspartate [cytosol] + H+ [cytosol] + Phosphate [cytosol]
   Genes: k141_135_6 or k141_265_1 or k141_269_9 or k141_562_7 or k141_923_3

14. L aspartate reversible transport via proton symport (ASPt2r)
   L-Aspartate [extracellular space] + H+ [extracellular space] -> L-Aspartate [cytosol] + H+ [cytosol]
   Genes: k141_749_4

15. Biotin ABC transporter (BTNt)
   ATP [cytosol] + Biotin [extracellular space] + H2O [cytosol] -> ADP [cytosol] + Biotin [cytosol] + H+ [cytosol] + Phosphate [cytosol]
   Genes: k141_873_5

16. Calcium efflux  via ABC system (CA2abc1), EC 3.6.3.8
   ATP [cytosol] + Calcium [cytosol] + H2O [cytosol] -> ADP [cytosol] + Calcium [extracellular space] + H+ [cytosol] + Phosphate [cytosol]
   Genes: k141_560_4

17. Cadmium transport out via ABC system (CD2abc1), EC 3.6.3.3, 3.6.3.46
   ATP [cytosol] + Cadmium [cytosol] + H2O [cytosol] -> ADP [cytosol] + Cadmium [extracellular space] + H+ [cytosol] + Phosphate [cytosol]
   Genes: k141_543_86 or k141_875_17

18. Choline transport via ABC system (CHLabc)
   ATP [cytosol] + Choline [extracellular space] + H2O [cytosol] -> ADP [cytosol] + Choline [cytosol] + H+ [cytosol] + Phosphate [cytosol]
   Genes: k141_807_7 or (k141_169_3 and k141_807_7)

19. Choline sulfate transport in via ABC system (CHOLSabc_1)
   ATP [cytosol] + Choline sulfate [extracellular space] + H2O [cytosol] -> ADP [cytosol] + Choline sulfate [cytosol] + H+ [cytosol] + Phosphate [cytosol]
   Genes: k141_807_7

20. Cytosine transport in via proton symport (CSNt2)
   Cytosine [extracellular space] + H+ [extracellular space] -> Cytosine [cytosol] + H+ [cytosol]

21. L-cysteine transport via ABC system (CYSabc), EC 3.6.3.21
   ATP [cytosol] + L-Cysteine [extracellular space] + H2O [cytosol] -> ADP [cytosol] + L-Cysteine [cytosol] + H+ [cytosol] + Phosphate [cytosol]
   Genes: k141_135_6 or k141_265_1 or k141_562_7 or k141_923_3

22. Major Facilitator(MFS) TCDB:2.A.1.14.6 (Clt)
   Chloride [extracellular space] <-> Chloride [cytosol]
   Genes: k141_542_7

23. D-alanine transport via proton symport (DALAt2r)
   D-Alanine [extracellular space] + H+ [extracellular space] -> D-Alanine [cytosol] + H+ [cytosol]
   Genes: k141_118_9

24. Dodecanoate transport via proton symport (DDCAt2pp)
   Dodecanoate (n-C12:0) [periplasm] + H+ [periplasm] -> Dodecanoate (n-C12:0) [cytosol] + H+ [cytosol]

25. Dipeptide transport via ABC system  ala asp (DIPEPabc1)
   Ala L asp L [extracellular space] + ATP [cytosol] + H2O [cytosol] -> ADP [cytosol] + Ala L asp L [cytosol] + H+ [cytosol] + Phosphate [cytosol]
   Genes: k141_142_1

26. Dipeptide transport via ABC system  gly glu (DIPEPabc10)
   ATP [cytosol] + Gly glu L [extracellular space] + H2O [cytosol] -> ADP [cytosol] + Gly glu L [cytosol] + H+ [cytosol] + Phosphate [cytosol]
   Genes: k141_142_1

27. Dipeptide transport via ABC system  met ala (DIPEPabc12)
   ATP [cytosol] + H2O [cytosol] + Met L ala L C8H16N2O3S [extracellular space] -> ADP [cytosol] + H+ [cytosol] + Met L ala L C8H16N2O3S [cytosol] + Phosphate [cytosol]
   Genes: k141_142_1

28. Dipeptide transport via ABC system  gly asp (DIPEPabc13)
   ATP [cytosol] + Gly asp L [extracellular space] + H2O [cytosol] -> ADP [cytosol] + Gly asp L [cytosol] + H+ [cytosol] + Phosphate [cytosol]
   Genes: k141_142_1

29. Dipeptide transport via ABC system  gly pro L (DIPEPabc14)
   ATP [cytosol] + Gly pro L C7H12N2O3 [extracellular space] + H2O [cytosol] -> ADP [cytosol] + Gly pro L C7H12N2O3 [cytosol] + H+ [cytosol] + Phosphate [cytosol]
   Genes: k141_142_1

30. Dipeptide transport via ABC system  cgly (DIPEPabc15)
   ATP [cytosol] + Cys Gly [extracellular space] + H2O [cytosol] -> ADP [cytosol] + Cys Gly [cytosol] + H+ [cytosol] + Phosphate [cytosol]
   Genes: k141_142_1

31. Dipeptide transport via ABC system  ala glu (DIPEPabc3)
   Ala L glu L [extracellular space] + ATP [cytosol] + H2O [cytosol] -> ADP [cytosol] + Ala L glu L [cytosol] + H+ [cytosol] + Phosphate [cytosol]
   Genes: k141_142_1

32. Dipeptide transport via ABC system  gly asn (DIPEPabc8)
   ATP [cytosol] + Gly asn L [extracellular space] + H2O [cytosol] -> ADP [cytosol] + Gly asn L [cytosol] + H+ [cytosol] + Phosphate [cytosol]
   Genes: k141_142_1

33. 5-Deoxy-D-ribose transport by diffusion (DRIBtex_1)
   5'-deoxyribose [cytosol] -> 5'-deoxyribose [extracellular space]

34. D-serine transport via proton symport (DSERt2)
   H+ [extracellular space] + D-Serine [extracellular space] -> H+ [cytosol] + D-Serine [cytosol]
   Genes: k141_118_9

35. 1-deoxy-d-xyluose transport (DXYLUDtex)
   1-deoxy-D-xylulose [extracellular space] <-> 1-deoxy-D-xylulose [periplasm]

36. Iron (II) transport via ABC system (FE2abc)
   ATP [cytosol] + Fe2+ [extracellular space] + H2O [cytosol] -> ADP [cytosol] + Fe2+ [cytosol] + H+ [cytosol] + Phosphate [cytosol]
   Genes: k141_706_3 or k141_723_2 or k141_723_3 or k141_884_3 or (k141_324_114 and k141_723_3)

37. Iron (III) transport via ABC system (FE3abc), EC 3.6.3.30
   ATP [cytosol] + Iron (Fe3+) [extracellular space] + H2O [cytosol] -> ADP [cytosol] + Iron (Fe3+) [cytosol] + H+ [cytosol] + Phosphate [cytosol]
   Genes: k141_324_115 or k141_447_110 or k141_570_3 or k141_723_2 or k141_921_3 or (k141_447_109 and k141_447_110) or (k141_447_109 and k141_723_2) or (k141_447_110 and k141_723_3) or (k141_723_2 and k141_723_3)

38. Iron  III  dicitrate transport via ABC system (FEDCabc)
   ATP [cytosol] + 2 Citrate [extracellular space] + Iron (Fe3+) [extracellular space] + H2O [cytosol] -> ADP [cytosol] + 2 Citrate [cytosol] + Iron (Fe3+) [cytosol] + H+ [cytosol] + Phosphate [cytosol]
   Genes: k141_932_26 or (k141_324_114 and k141_324_115) or (k141_324_114 and k141_536_17) or (k141_324_115 and k141_723_2) or (k141_447_110 and k141_536_17) or (k141_536_17 and k141_723_2)

39. D-fructose transport in via proton symport (periplasm) (FRUt3)
   D-Fructose [periplasm] + H+ [periplasm] -> D-Fructose [cytosol] + H+ [cytosol]
   Genes: k141_322_1

40. Galactarate transport in via proton symport (GALCTRt2)
   D Galactarate [extracellular space] + H+ [extracellular space] -> D Galactarate [cytosol] + H+ [cytosol]

41. Galactomannan transport via ABC system (GALMAN4abc)
   ATP [cytosol] + Galactomannan(n=4 repeat units mannose, alpha-1,4 man) [extracellular space] + H2O [cytosol] -> ADP [cytosol] + Galactomannan(n=4 repeat units mannose, alpha-1,4 man) [cytosol] + H+ [cytosol] + Phosphate [cytosol]
   Genes: k141_269_9

42. Galactomannan transport via ABC system (GALMAN6abc)
   ATP [cytosol] + Galactomannan(n=6 repeat units mannose, alpha-1,4 man) [extracellular space] + H2O [cytosol] -> ADP [cytosol] + Galactomannan(n=6 repeat units mannose, alpha-1,4 man) [cytosol] + H+ [cytosol] + Phosphate [cytosol]
   Genes: k141_269_9

43. Galactitol transport via PEP:Pyr PTS (GALTpts)
   Galactitol [extracellular space] + Phosphoenolpyruvate [cytosol] -> Galactitol 1-phosphate [cytosol] + Pyruvate [cytosol]
   Genes: k141_108_11

44. Galactose transport via PTS (GALpts)
   D-Galactose [extracellular space] + Phosphoenolpyruvate [cytosol] <-> D-Galactose 6-phosphate [cytosol] + Pyruvate [cytosol]

45. D-galacturonate transport via proton symport, reversible (GALURt2r)
   D-Galacturonate [extracellular space] + H+ [extracellular space] -> D-Galacturonate [cytosol] + H+ [cytosol]
   Genes: k141_108_9 or k141_833_15

46. D galactose transport in via proton symport (GALt2)
   D-Galactose [extracellular space] + H+ [extracellular space] -> D-Galactose [cytosol] + H+ [cytosol]
   Genes: k141_322_1 or k141_734_2

47. Glucomannan transport via ABC system (GLCMAN4abc)
   ATP [cytosol] + Glucomannan (n=4 repeat units, glc beta-1,4 man) [extracellular space] + H2O [cytosol] -> ADP [cytosol] + Glucomannan (n=4 repeat units, glc beta-1,4 man) [cytosol] + H+ [cytosol] + Phosphate [cytosol]
   Genes: k141_269_9

48. Glucomannan transport via ABC system (GLCMAN6abc)
   ATP [cytosol] + Glucomannan (n=6 repeat units, glc beta-1,4 man) [extracellular space] + H2O [cytosol] -> ADP [cytosol] + Glucomannan (n=6 repeat units, glc beta-1,4 man) [cytosol] + H+ [cytosol] + Phosphate [cytosol]
   Genes: k141_269_9

49. D-gluconate transport via proton symport, reversible (GLCNt2r)
   D-Gluconate [extracellular space] + H+ [extracellular space] -> D-Gluconate [cytosol] + H+ [cytosol]
   Genes: k141_273_7

50. D-glucuronate transport via proton symport, reversible (GLCURt2r)
   D-Glucuronate [extracellular space] + H+ [extracellular space] -> D-Glucuronate [cytosol] + H+ [cytosol]
   Genes: k141_108_9 or k141_833_15

51. L-glutamine transport via ABC system (GLNabc), EC 3.6.3.21
   ATP [cytosol] + L-Glutamine [extracellular space] + H2O [cytosol] -> ADP [cytosol] + L-Glutamine [cytosol] + H+ [cytosol] + Phosphate [cytosol]
   Genes: k141_135_6 or k141_265_1 or k141_562_7 or k141_612_15 or k141_923_3

52. Glucan transport via ATP transporter (GLUCAN2abc)
   ATP [cytosol] + Beta-1,3/1,4-glucan (Barley, n=6, Glc beta1->3,4 Glc) [extracellular space] + H2O [cytosol] -> ADP [cytosol] + Beta-1,3/1,4-glucan (Barley, n=6, Glc beta1->3,4 Glc) [cytosol] + H+ [cytosol] + Phosphate [cytosol]

53. Glucan transport via ATP transporter (GLUCANabc)
   ATP [cytosol] + Beta-1,3/1,4-glucan (Barley, n=4, Glc beta1->3,4 Glc) [extracellular space] + H2O [cytosol] -> ADP [cytosol] + Beta-1,3/1,4-glucan (Barley, n=4, Glc beta1->3,4 Glc) [cytosol] + H+ [cytosol] + Phosphate [cytosol]

54. L-glutamate transport via ABC system (GLUabc), EC 3.6.3.21
   ATP [cytosol] + L-Glutamate [extracellular space] + H2O [cytosol] -> ADP [cytosol] + L-Glutamate [cytosol] + H+ [cytosol] + Phosphate [cytosol]
   Genes: k141_135_6 or k141_265_1 or k141_269_9 or k141_562_7 or k141_612_15 or k141_923_3

55. Na+/glutamate symport (GLUt4)
   L-Glutamate [extracellular space] + Sodium [extracellular space] -> L-Glutamate [cytosol] + Sodium [cytosol]
   Genes: k141_202_42

56. Glycerol 3 phosphate transport in via proton symport (GLY3Pt2)
   Glycerol 3-phosphate [extracellular space] + H+ [extracellular space] -> Glycerol 3-phosphate [cytosol] + H+ [cytosol]
   Genes: k141_105_6

57. Glycine betaine transport via ABC system (GLYBabc)
   ATP [cytosol] + Glycine betaine [extracellular space] + H2O [cytosol] -> ADP [cytosol] + Glycine betaine [cytosol] + H+ [cytosol] + Phosphate [cytosol]
   Genes: k141_807_7 or (k141_169_3 and k141_807_7) or (k141_807_6 and k141_807_7) or (k141_807_5 and k141_807_6 and k141_807_7)

58. Gly-Cys ABC transporters (GLYCYSabc)
   ATP [cytosol] + Gly-Cys [extracellular space] + H2O [cytosol] -> ADP [cytosol] + Gly-Cys [cytosol] + Phosphate [cytosol]
   Genes: k141_142_1

59. Dipeptide transport via ABC system gly-gln (GLYGLNtr)
   ATP [cytosol] + Gly-Gln [extracellular space] + H2O [cytosol] -> ADP [cytosol] + Gly-Gln [cytosol] + H+ [cytosol] + Phosphate [cytosol]
   Genes: k141_142_1

60. Tripeptide transport (GLYGLYGLNtr)
   ATP [cytosol] + Glycine-glycine-glutamine tripeptide [extracellular space] + H2O [cytosol] -> ADP [cytosol] + Glycine-glycine-glutamine tripeptide [cytosol] + H+ [cytosol] + Phosphate [cytosol]
   Genes: k141_142_1

61. Gly-Leu ABC transporters (GLYLEUtr)
   ATP [cytosol] + Gly-Leu [extracellular space] + H2O [cytosol] -> ADP [cytosol] + Gly-Leu [cytosol] + Phosphate [cytosol]
   Genes: k141_142_1

62. Dipeptide transport via ABC system gly-met (GLYMETtr)
   ATP [cytosol] + Gly-Met [extracellular space] + H2O [cytosol] -> ADP [cytosol] + Gly-Met [cytosol] + H+ [cytosol] + Phosphate [cytosol]
   Genes: k141_142_1

63. Gly-Phe ABC transporters (GLYPHEtr)
   ATP [cytosol] + Gly-Phe [extracellular space] + H2O [cytosol] -> ADP [cytosol] + Gly-Phe [cytosol] + Phosphate [cytosol]
   Genes: k141_142_1

64. Gly-Try ABC transporters (GLYTYRabc)
   ATP [cytosol] + Gly-Tyr [extracellular space] + H2O [cytosol] -> ADP [cytosol] + Gly-Tyr [cytosol] + Phosphate [cytosol]
   Genes: k141_142_1

65. Glycine transport via ABC system (GLYabcpp)
   ATP [cytosol] + Glycine [periplasm] + H2O [cytosol] -> ADP [cytosol] + Glycine [cytosol] + H+ [cytosol] + Phosphate [cytosol]
   Genes: k141_135_6 or k141_202_15

66. Glutathione transport (GTHRDt2_1)
   ATP [cytosol] + Reduced glutathione [extracellular space] + H2O [cytosol] -> ADP [cytosol] + Reduced glutathione [cytosol] + H+ [cytosol] + Phosphate [cytosol]
   Genes: k141_135_6

67. H2s transport (diffusion) (H2St1)
   Hydrogen sulfide [cytosol] <-> Hydrogen sulfide [extracellular space]
   Genes: none (spontaneous)

68. Bicarbonate transport via ABC (HCO3abc)
   ATP [cytosol] + H2O [cytosol] + Bicarbonate [extracellular space] -> ADP [cytosol] + H+ [cytosol] + Bicarbonate [cytosol] + Phosphate [cytosol]
   Genes: k141_350_30

69. Heme transport via ABC system (HEMEti), EC 3.6.3.41
   ATP [cytosol] + H2O [cytosol] + Protoheme [extracellular space] -> ADP [cytosol] + H+ [cytosol] + Protoheme [cytosol] + Phosphate [cytosol]
   Genes: k141_324_114

70. L-histidine transport via ABC system (HISabc), EC 3.6.3.21
   ATP [cytosol] + H2O [cytosol] + L-Histidine [extracellular space] -> ADP [cytosol] + H+ [cytosol] + L-Histidine [cytosol] + Phosphate [cytosol]
   Genes: k141_265_1 or k141_269_9 or k141_562_7 or k141_923_3

71. Hydroxymethl pyrimidine phosphate ABC transport (HMPPtr)
   4-Amino-5-hydroxymethyl-2-methylpyrimidine [extracellular space] + ATP [cytosol] + H2O [cytosol] -> 4-Amino-5-hydroxymethyl-2-methylpyrimidine [cytosol] + ADP [cytosol] + H+ [cytosol] + Phosphate [cytosol]
   Genes: k141_641_5

72. Na+/succinate symporter (HMR_9610)
   Sodium [extracellular space] + Succinate [extracellular space] -> Sodium [cytosol] + Succinate [cytosol]
   Genes: k141_373_1

73. L-isoleucine transport via ABC system (ILEabc)
   ATP [cytosol] + H2O [cytosol] + L-Isoleucine [extracellular space] -> ADP [cytosol] + H+ [cytosol] + L-Isoleucine [cytosol] + Phosphate [cytosol]
   Genes: k141_265_1 or k141_269_7 or k141_562_7 or k141_923_3

74. Inositol transport in via ABC transport (INSTabc)
   ATP [cytosol] + H2O [cytosol] + Myo-Inositol [extracellular space] -> ADP [cytosol] + H+ [cytosol] + Myo-Inositol [cytosol] + Phosphate [cytosol]
   Genes: k141_921_3

75. Inositol transport in via proton symport (INSTt2)
   H+ [extracellular space] + Myo-Inositol [extracellular space] -> H+ [cytosol] + Myo-Inositol [cytosol]
   Genes: k141_202_5 or k141_322_1 or k141_933_3

76. L-leucine transport via ABC system (LEUabc)
   ATP [cytosol] + H2O [cytosol] + L-Leucine [extracellular space] -> ADP [cytosol] + H+ [cytosol] + L-Leucine [cytosol] + Phosphate [cytosol]
   Genes: k141_265_1 or k141_269_7 or k141_562_7 or k141_923_3

77. L-leucine transport in via sodium symport (LEUt4rpp)
   L-Leucine [periplasm] + Sodium [periplasm] <-> L-Leucine [cytosol] + Sodium [cytosol]

78. Lipoate transport via proton symport (LIPOPBt)
   H+ [extracellular space] + Lipoate [extracellular space] -> H+ [cytosol] + Lipoate [cytosol]
   Genes: k141_420_4

79. Laminoribiose transport via ABC-transporter (LMN2abc)
   ATP [cytosol] + H2O [cytosol] + Laminaribiose [extracellular space] -> ADP [cytosol] + H+ [cytosol] + Laminaribiose [cytosol] + Phosphate [cytosol]

80. Tripeptide transport (LYSGLUGLYtr)
   ATP [cytosol] + H2O [cytosol] + Lysine-glutamine-glycine tripeptide [extracellular space] -> ADP [cytosol] + H+ [cytosol] + Lysine-glutamine-glycine tripeptide [cytosol] + Phosphate [cytosol]
   Genes: k141_142_1

81. D malate transport in via proton symport (MAL_Dt2)
   H+ [extracellular space] + D-Malate [extracellular space] -> H+ [cytosol] + D-Malate [cytosol]

82. L malate reversible transport via proton symport (MALt2r)
   H+ [extracellular space] + L-Malate [extracellular space] -> H+ [cytosol] + L-Malate [cytosol]
   Genes: k141_749_4

83. Namalate symporter (MALt4)
   L-Malate [extracellular space] + Sodium [extracellular space] -> L-Malate [cytosol] + Sodium [cytosol]
   Genes: k141_373_1

84. Mannotetraose transport via ABC transporter (MANTTRabc)
   ATP [cytosol] + H2O [cytosol] + Mannotetraose [extracellular space] -> ADP [cytosol] + H+ [cytosol] + Mannotetraose [cytosol] + Phosphate [cytosol]

85. L methionine R oxide transport via ABC system (METSRabc)
   ATP [cytosol] + H2O [cytosol] + L methionine R oxide [extracellular space] -> ADP [cytosol] + H+ [cytosol] + L methionine R oxide [cytosol] + Phosphate [cytosol]
   Genes: k141_807_7

86. L methionine S oxide transport via ABC system (METSabc)
   ATP [cytosol] + H2O [cytosol] + L Methionine S oxide [extracellular space] -> ADP [cytosol] + H+ [cytosol] + L Methionine S oxide [cytosol] + Phosphate [cytosol]
   Genes: k141_807_7

87. L-methionine transport via ABC system (METabc)
   ATP [cytosol] + H2O [cytosol] + L-Methionine [extracellular space] -> ADP [cytosol] + H+ [cytosol] + L-Methionine [cytosol] + Phosphate [cytosol]
   Genes: k141_169_3 or k141_204_65 or k141_265_1 or k141_562_7 or k141_807_7 or k141_923_3

88. Na+/fumarate symporter (MFUMt8)
   Fumarate [extracellular space] + Sodium [extracellular space] -> Fumarate [cytosol] + Sodium [cytosol]
   Genes: k141_373_1

89. Methanesulfonate transport via ABC system (MSO3abc)
   ATP [cytosol] + H2O [cytosol] + Methanesulfonate [extracellular space] -> ADP [cytosol] + H+ [cytosol] + Methanesulfonate [cytosol] + Phosphate [cytosol]
   Genes: k141_884_3

90. NADH: quinone oxidoreductas, NQR-type (NADHNQR)
   4 H+ [cytosol] + Sodium [cytosol] + NADH [cytosol] + Ubiquinone-8 [cytosol] -> 3 H+ [periplasm] + Sodium [periplasm] + NAD+ [cytosol] + Ubiquinol-8 [cytosol]
   Genes: k141_286_1 and k141_286_2 and k141_693_1 and k141_693_3

91. Potassium/sodium symport system (periplasm) (NAKt2pp)
   Potassium [periplasm] + Sodium [periplasm] -> Potassium [cytosol] + Sodium [cytosol]
   Genes: k141_125_1

92. Potassium transport via uniport (facilitated diffusion) (Kt1)
   Potassium [extracellular space] <-> Potassium [cytosol]
   Genes: k141_204_20

93. NAKtr
   Potassium [cytosol] + Sodium [extracellular space] -> Potassium [extracellular space] + Sodium [cytosol]
   Genes: k141_324_20

94. Potassium ABC transporter (Kabc), EC 3.6.3.10, 3.6.3.12
   ATP [cytosol] + H2O [cytosol] + Potassium [extracellular space] -> ADP [cytosol] + H+ [cytosol] + Potassium [cytosol] + Phosphate [cytosol]
   Genes: k141_24_6 or k141_24_7 or k141_33_2 or (k141_24_5 and k141_24_6 and k141_24_7)

95. Sodium proton antiporter (H:NA is 2) (NAt3_2)
   2 H+ [extracellular space] + Sodium [cytosol] -> 2 H+ [cytosol] + Sodium [extracellular space]
   Genes: k141_508_8 or k141_567_1 or (k141_235_7 and k141_567_1)

96. Ammonia ireversible transport (periplasm) (NH4tpp_1)
   H+ [periplasm] + Ammonium [periplasm] -> H+ [cytosol] + Ammonium [cytosol]
   Genes: k141_70_1

97. OXAt_1
   Oxalate [extracellular space] <-> Oxalate [cytosol]

98. PIMEtr
   Pimelate [extracellular space] -> Pimelate [cytosol]

99. Phosphate transport via ABC system (PIabc), EC 3.6.3.27
   ATP [cytosol] + H2O [cytosol] + Phosphate [extracellular space] -> ADP [cytosol] + H+ [cytosol] + 2 Phosphate [cytosol]
   Genes: k141_419_16 or k141_419_17 or k141_419_18 or k141_660_3 or (k141_419_17 and k141_419_18) or (k141_419_15 and k141_419_16 and k141_419_18) or (k141_419_15 and k141_419_17 and k141_419_18) or (k141_419_16 and k141_419_17 and k141_419_18) or (k141_419_16 and k141_419_18 and k141_855_26) or (k141_419_15 and k141_419_16 and k141_419_17 and k141_419_18)

100. Phosphate transport in/out via three Na+ symporter (PIt7)
   3 Sodium [extracellular space] + Phosphate [extracellular space] -> 3 Sodium [cytosol] + Phosphate [cytosol]
   Genes: k141_560_1

101. Inorganic diphosphatase (sodium translocation) (PPANA)
   H2O [cytosol] + Sodium [cytosol] + Diphosphate [cytosol] -> H+ [cytosol] + Sodium [extracellular space] + 2 Phosphate [cytosol]
   Genes: k141_308_35

102. Propanoyl phosphate transport (transport mechanism unknown - evidence from biolog data) (PPAP_Et)
   Propanoyl phosphate [extracellular space] <-> Propanoyl phosphate [cytosol]

103. Diphosphate transport in via ABC system (PPIabc)
   ATP [cytosol] + H2O [cytosol] + Diphosphate [extracellular space] -> ADP [cytosol] + H+ [cytosol] + Phosphate [cytosol] + Diphosphate [cytosol]
   Genes: k141_419_15 and k141_419_16 and k141_419_18

104. Diphosphate transporter, (PPItex)
   H+ [extracellular space] + Diphosphate [extracellular space] -> H+ [cytosol] + Diphosphate [cytosol]
   Genes: k141_660_3

105. L-proline transport via ABC system (PROabc)
   ATP [cytosol] + H2O [cytosol] + L-Proline [extracellular space] -> ADP [cytosol] + H+ [cytosol] + Phosphate [cytosol] + L-Proline [cytosol]
   Genes: k141_265_1 or k141_562_7 or k141_923_3 or (k141_807_6 and k141_807_7) or (k141_807_5 and k141_807_6 and k141_807_7)

106. Putrescine transport via ABC system (PTRCabc), EC 3.6.3.31
   ATP [cytosol] + H2O [cytosol] + Putrescine [extracellular space] -> ADP [cytosol] + H+ [cytosol] + Phosphate [cytosol] + Putrescine [cytosol]
   Genes: k141_447_109 or k141_570_3 or (k141_570_1 and k141_570_3) or (k141_570_2 and k141_570_3) or (k141_570_1 and k141_570_2 and k141_570_3) or (k141_570_1 and k141_570_3 and k141_846_4) or (k141_570_1 and k141_570_2 and k141_570_3 and k141_846_4)

107. Agmatine/putrescine antiporter (periplasm) (AGMPTRCtpp)
   Agmatine [periplasm] + Putrescine [cytosol] <-> Agmatine [cytosol] + Putrescine [periplasm]

108. Raffinose transport in via proton symport (RAFFINt2)
   H+ [extracellular space] + Raffinose [extracellular space] -> H+ [cytosol] + Raffinose [cytosol]

109. Riboflavin transport in via proton symport (RIBFLVt2)
   H+ [extracellular space] + Riboflavin C17H20N4O6 [extracellular space] -> H+ [cytosol] + Riboflavin C17H20N4O6 [cytosol]
   Genes: k141_873_5

110. SALCt
   Salicylate [extracellular space] <-> Salicylate [cytosol]

111. Tripeptide transport (SERGLUGLNtr)
   ATP [cytosol] + H2O [cytosol] + Serine-glutamine-glycine tripeptide [extracellular space] -> ADP [cytosol] + H+ [cytosol] + Phosphate [cytosol] + Serine-glutamine-glycine tripeptide [cytosol]
   Genes: k141_142_1

112. L-serine transport via ABC system (periplasm) (SERabcpp)
   ATP [cytosol] + H2O [cytosol] + L-Serine [periplasm] -> ADP [cytosol] + H+ [cytosol] + Phosphate [cytosol] + L-Serine [cytosol]
   Genes: k141_202_15

113. Siderophore Mediated Iron Acquisition: Staphyloferrin B transport via ABC (SMIA2abc)
   ATP [cytosol] + H2O [cytosol] + Iron bound extracellular staphyloferrin A [extracellular space] -> ADP [cytosol] + Fe2+ [cytosol] + H+ [cytosol] + Phosphate [cytosol] + Staphyloferrin A [cytosol]
   Genes: k141_324_114 and k141_723_3

114. Siderophore Mediated Iron Acquisition: Staphyloferrin A export (SMIA1Eabc)
   ATP [cytosol] + H2O [cytosol] + Staphyloferrin A [cytosol] -> ADP [cytosol] + H+ [cytosol] + Phosphate [cytosol] + Staphyloferrin A [extracellular space]
   Genes: k141_723_3

115. Sulfate transport in via proton symport (SO4t2)
   H+ [extracellular space] + Sulfate [extracellular space] -> H+ [cytosol] + Sulfate [cytosol]
   Genes: k141_886_9

116. Spermidine transport via ABC system (SPMDabc), EC 3.6.3.31
   ATP [cytosol] + H2O [cytosol] + Spermidine [extracellular space] -> ADP [cytosol] + H+ [cytosol] + Phosphate [cytosol] + Spermidine [cytosol]
   Genes: k141_570_1 or k141_570_3 or (k141_570_1 and k141_570_3) or (k141_570_2 and k141_570_3) or (k141_570_1 and k141_570_2 and k141_570_3) or (k141_570_1 and k141_570_3 and k141_846_4)

117. Sulfate transport via ABC system (SULabc), EC 3.6.3.25
   ATP [cytosol] + H2O [cytosol] + Sulfate [extracellular space] -> ADP [cytosol] + H+ [cytosol] + Phosphate [cytosol] + Sulfate [cytosol]
   Genes: k141_269_9 or k141_305_2 or k141_886_9

118. Sulfur diffusion (St)
   Sulfur [extracellular space] <-> Sulfur [cytosol]
   Genes: none (spontaneous)

119. Taurine transport via ABC system (TAURabc), EC 3.6.3.36
   ATP [cytosol] + H2O [cytosol] + Taurine [extracellular space] -> ADP [cytosol] + H+ [cytosol] + Phosphate [cytosol] + Taurine [cytosol]
   Genes: k141_884_3

120. Thiamine transport via ABC system (THMabc)
   ATP [cytosol] + H2O [cytosol] + Thiamin [extracellular space] -> ADP [cytosol] + H+ [cytosol] + Phosphate [cytosol] + Thiamin [cytosol]
   Genes: k141_641_5

121. Urate permease (URATEt_1)
   H+ [extracellular space] + Urate [extracellular space] -> H+ [cytosol] + Urate [cytosol]
   Genes: k141_118_5 or k141_612_23

122. Uracil transport in via proton symport (URAt2)
   H+ [extracellular space] + Uracil [extracellular space] -> H+ [cytosol] + Uracil [cytosol]
   Genes: k141_118_5 or k141_612_23

123. L-valine transport via ABC system (VALabc)
   ATP [cytosol] + H2O [cytosol] + L-Valine [extracellular space] -> ADP [cytosol] + H+ [cytosol] + Phosphate [cytosol] + L-Valine [cytosol]
   Genes: k141_265_1 or k141_269_7 or k141_562_7 or k141_923_3

124. Xanthine transport in via proton symport (XANt2)
   H+ [extracellular space] + Xanthine [extracellular space] -> H+ [cytosol] + Xanthine [cytosol]
   Genes: k141_118_5 or k141_612_23

125. Xylotriose ABC transport (XYL3abc)
   ATP [cytosol] + H2O [cytosol] + Xylotriose [extracellular space] -> ADP [cytosol] + H+ [cytosol] + Phosphate [cytosol] + Xylotriose [cytosol]
   Genes: k141_350_30

126. Oligo-xylan ABC transport (XYLANabc)
   ATP [cytosol] + H2O [cytosol] + Xylan (4 backbone units, 1 glcur side chain) [extracellular space] -> ADP [cytosol] + H+ [cytosol] + Phosphate [cytosol] + Xylan (4 backbone units, 1 glcur side chain) [cytosol]
   Genes: k141_350_30

127. Xylobiose ABC transport (XYLBabc)
   ATP [cytosol] + H2O [cytosol] + Xylobiose [extracellular space] -> ADP [cytosol] + H+ [cytosol] + Phosphate [cytosol] + Xylobiose [cytosol]
   Genes: k141_350_30

128. D-xylose transport via ABC system (XYLabc)
   ATP [cytosol] + H2O [cytosol] + D-Xylose [extracellular space] -> ADP [cytosol] + H+ [cytosol] + Phosphate [cytosol] + D-Xylose [cytosol]
   Genes: k141_350_30 or k141_97_1

129. D-xylose transport in via proton symport (XYLt2)
   H+ [extracellular space] + D-Xylose [extracellular space] -> H+ [cytosol] + D-Xylose [cytosol]
   Genes: k141_322_1

130. Zinc transport via ABC system (ZNabc), EC 3.6.3.5
   ATP [cytosol] + H2O [cytosol] + Zinc [extracellular space] -> ADP [cytosol] + H+ [cytosol] + Phosphate [cytosol] + Zinc [cytosol]
   Genes: k141_536_17 or k141_618_7 or k141_875_17 or (k141_287_6 and k141_536_17)

131. Facilitated diffusion (r0963)
   Folate [extracellular space] -> Folate [cytosol]
   Genes: k141_873_5

132. Acetoin transport via ABC system (ACTNabc)
   R Acetoin [extracellular space] + ATP [cytosol] + H2O [cytosol] -> R Acetoin [cytosol] + ADP [cytosol] + H+ [cytosol] + Phosphate [cytosol]
   Genes: k141_204_65 or (k141_252_2 and k141_612_15)

133. Acetoin efflux  via ABC system (ACTNabc1)
   R Acetoin [cytosol] + ATP [cytosol] + H2O [cytosol] -> R Acetoin [extracellular space] + ADP [cytosol] + H+ [cytosol] + Phosphate [cytosol]
   Genes: k141_252_2 and k141_612_15

134. Cobalt (Co+2) transport via diffusion (extracellular to cytoplasm) (COBALTt5)
   Co2+ [cytosol] <-> Co2+ [extracellular space]
   Genes: k141_308_38 or k141_583_6

135. Cobalt transport via ABC system (COabc)
   ATP [cytosol] + Co2+ [extracellular space] + H2O [cytosol] -> ADP [cytosol] + Co2+ [cytosol] + H+ [cytosol] + Phosphate [cytosol]
   Genes: k141_618_7 or k141_693_33 or k141_873_5

136. Copper transport via ABC system (Cuabc), EC 3.6.3.4
   ATP [cytosol] + Copper [extracellular space] + H2O [cytosol] -> ADP [cytosol] + Copper [cytosol] + H+ [cytosol] + Phosphate [cytosol]
   Genes: k141_543_86

137. Copper export via ATPase (Cut1), EC 3.6.3.4
   ATP [cytosol] + Copper [cytosol] + H2O [cytosol] -> ADP [cytosol] + Copper [extracellular space] + H+ [cytosol] + Phosphate [cytosol]
   Genes: k141_543_86

138. LACLt2
   L-Lactate [extracellular space] <-> L-Lactate [cytosol]
   Genes: k141_208_3

139. Malate HNa lactate antiporter (MALt10)
   2 H+ [extracellular space] + L-Lactate [cytosol] + L-Malate [extracellular space] + Sodium [cytosol] -> 2 H+ [cytosol] + L-Lactate [extracellular space] + L-Malate [cytosol] + Sodium [extracellular space]
   Genes: k141_235_7

140. D-methionine transport via ABC system (METDabc)
   ATP [cytosol] + H2O [cytosol] + D-Methionine [extracellular space] -> ADP [cytosol] + H+ [cytosol] + D-Methionine [cytosol] + Phosphate [cytosol]
   Genes: k141_169_3 or k141_204_65 or k141_807_7 or (k141_269_9 and k141_807_6)

141. Methionine antiporter (METte)
   H+ [extracellular space] + D-Methionine [cytosol] -> H+ [cytosol] + D-Methionine [extracellular space]
   Genes: k141_589_11

142. Magnesium transport via ABC system (MG2abc), EC 3.6.3.2
   ATP [cytosol] + H2O [cytosol] + Magnesium [extracellular space] -> ADP [cytosol] + H+ [cytosol] + Magnesium [cytosol] + Phosphate [cytosol]
   Genes: k141_308_38 or k141_841_2

143. Magnesium transport in/out via permease (no H+) (MGt5)
   Magnesium [cytosol] <-> Magnesium [extracellular space]
   Genes: k141_204_22 or k141_308_38 or k141_583_6 or k141_751_6

144. Manganese transport via ABC system (MNabc), EC 3.6.3.35
   ATP [cytosol] + H2O [cytosol] + Manganese [extracellular space] -> ADP [cytosol] + H+ [cytosol] + Manganese [cytosol] + Phosphate [cytosol]
   Genes: k141_536_17 or k141_641_5 or (k141_287_6 and k141_536_17)

145. Mn2t
   2 H+ [extracellular space] + Manganese [cytosol] -> 2 H+ [cytosol] + Manganese [extracellular space]
   Genes: k141_832_7

146. Manganese transport in via proton symport (MNt2)
   H+ [extracellular space] + Manganese [extracellular space] -> H+ [cytosol] + Manganese [cytosol]
   Genes: k141_832_7

147. Molybdate transport via ABC system (MOBDabc), EC 3.6.3.29
   ATP [cytosol] + H2O [cytosol] + Molybdate [extracellular space] -> ADP [cytosol] + H+ [cytosol] + Molybdate [cytosol] + Phosphate [cytosol]
   Genes: k141_222_7 or (k141_570_1 and k141_884_3)

148. T06232b (MOBDabc_rev), EC 3.6.3.29
   ATP [cytosol] + H2O [cytosol] + Molybdate [cytosol] -> ADP [cytosol] + H+ [cytosol] + Molybdate [extracellular space] + Phosphate [cytosol]
   Genes: k141_570_1 and k141_884_3

149. Nickel transport via ABC system (NIabc), EC 3.6.3.24
   ATP [cytosol] + H2O [cytosol] + Nickel [extracellular space] -> ADP [cytosol] + H+ [cytosol] + Nickel [cytosol] + Phosphate [cytosol]
   Genes: k141_135_6

150. Nickel transport in/out via permease(noH+) (NIt5)
   Nickel [cytosol] <-> Nickel [extracellular space]
   Genes: k141_583_6

151. D-ribose transport via ABC system (RIBabc), EC 3.6.3.17
   ATP [cytosol] + H2O [cytosol] + D-Ribose [extracellular space] -> ADP [cytosol] + H+ [cytosol] + Phosphate [cytosol] + D-Ribose [cytosol]
   Genes: k141_308_28 or k141_873_5 or k141_97_1

152. D ribose transport out via ABC system (RIBabc1)
   ATP [cytosol] + H2O [cytosol] + D-Ribose [cytosol] -> ADP [cytosol] + H+ [cytosol] + Phosphate [cytosol] + D-Ribose [extracellular space]
   Genes: k141_308_28